S13_minglc_871_04-11-2021 (andreas-wagner-uzh/community-assembly-2022): Transport (part 2 of 3)
Organism: an organism or community that the file does not name
775 reactions.
The model file names no subsystems; reactions are grouped by the subsystem or pathway that their identifiers have in BiGG, VMH, KEGG or MetaCyc, so a group may be only a fragment of its pathway.

269. ijo1366_T_ECOLI_1744_FECRMtonex
   H+ [periplasm] + fecrm [extracellular space] => H+ [cytosol] + fecrm [periplasm]

270. ijo1366_T_ECOLI_1556_FECRMabcpp
   H2O [cytosol] + ATP [cytosol] + fecrm [periplasm] => ADP [cytosol] + Phosphate [cytosol] + H+ [cytosol] + fecrm [cytosol]

271. ijo1366_T_ECOLI_1505_ARBTNtpp
   H+ [periplasm] + Aerobactin minus Fe3 [cytosol] => H+ [cytosol] + arbtn [periplasm]

272. ijo1366_T_ECOLI_1506_ARBTNtex
   H+ [periplasm] + arbtn [periplasm] => H+ [cytosol] + arbtn [extracellular space]

273. ijo1366_T_ECOLI_1769_G3PEtex
   g3pe [extracellular space] <=> Glycerophosphoethanolamine [periplasm]

274. ijo1366_T_ECOLI_1560_G3PEabcpp
   H2O [cytosol] + ATP [cytosol] + Glycerophosphoethanolamine [periplasm] => ADP [cytosol] + Phosphate [cytosol] + H+ [cytosol] + g3pe [cytosol]

275. ijo1366_T_ECOLI_2012_PPTtex
   ppt [extracellular space] <=> ppt [periplasm]

276. ijo1366_T_ECOLI_2073_XYLUtex
   xylu-L [extracellular space] <=> xylu-L [periplasm]

277. ijo1366_T_ECOLI_1895_XYLUt2pp
   H+ [periplasm] + xylu-L [periplasm] => H+ [cytosol] + xylu-L [cytosol]

278. ijo1366_T_ECOLI_1754_FRUtex
   fru [extracellular space] <=> fru [periplasm]

279. ijo1366_T_ECOLI_1755_FRUptspp
   Phosphoenolpyruvate [cytosol] + fru [periplasm] => Pyruvate [cytosol] + f1p [cytosol]

280. ijo1366_T_ECOLI_1756_FRUpts2pp
   Phosphoenolpyruvate [cytosol] + fru [periplasm] => Pyruvate [cytosol] + D-fructose-6-phosphate [cytosol]

281. ijo1366_T_ECOLI_1721_FEENTERtpp
   H+ [periplasm] + Enterochelin [cytosol] => H+ [cytosol] + enter [periplasm]

282. ijo1366_T_ECOLI_1722_FEENTERtex
   H+ [periplasm] + enter [periplasm] => H+ [cytosol] + enter [extracellular space]

283. ijo1366_T_ECOLI_1621_PGP160abcpp
   H2O [cytosol] + ATP [cytosol] + Phosphatidylglycerophosphate (dihexadecanoyl, n-C16:0) [cytosol] => ADP [cytosol] + Phosphate [cytosol] + H+ [cytosol] + pgp160 [periplasm]

284. ijo1366_T_ECOLI_1897_H2tex
   h2 [extracellular space] <=> h2 [periplasm]

285. ijo1366_T_ECOLI_1898_H2tpp
   h2 [periplasm] <=> H2 [cytosol]

286. ijo1366_ECOLI_1421_HYD3pp_nottransport
   2 H+ [cytosol] + H2 [cytosol] + 2dmmq8 [cytosol] => 2-Demethylmenaquinol 8 [cytosol] + 2 H+ [periplasm]

287. ijo1366_ECOLI_1424_TMAOR2pp_nottransport
   2-Demethylmenaquinol 8 [cytosol] + H+ [periplasm] + tmao [periplasm] => H2O [periplasm] + tma [periplasm] + 2dmmq8 [cytosol]

288. ijo1366_ECOLI_1422_NADH18pp_nottransport
   NADH [cytosol] + 4 H+ [cytosol] + 2dmmq8 [cytosol] => 2-Demethylmenaquinol 8 [cytosol] + NAD [cytosol] + 3 H+ [periplasm]

289. ijo1366_ECOLI_1423_DMSOR2pp_nottransport
   2-Demethylmenaquinol 8 [cytosol] + DMSO [periplasm] => H2O [periplasm] + Methyl sulfide [periplasm] + 2dmmq8 [cytosol]

290. ijo1366_T_ECOLI_1986_NO3tex
   no3 [extracellular space] <=> Nitrate [periplasm]

291. ijo1366_T_ECOLI_2041_THYMtex
   thym [extracellular space] <=> thym [periplasm]

292. ijo1366_ECOLI_1580_LIPAabcpp_nottransport
   H2O [cytosol] + ATP [cytosol] + lipa [cytosol] => ADP [cytosol] + Phosphate [cytosol] + H+ [cytosol] + lipa [periplasm]

293. ECOLI_1932_LIPAtex_nottransport
   lipa [periplasm] => lipa [extracellular space]

294. Lipid A transport via ABC system (periplasm to extracellular)
   H2O [cytosol] + ATP [cytosol] + lipa [periplasm] => ADP [cytosol] + Phosphate [cytosol] + H+ [cytosol] + lipa [extracellular space]

295. ijo1366_T_ECOLI_1728_F6Ptex
   f6p [extracellular space] <=> f6p [periplasm]

296. ijo1366_T_ECOLI_1729_F6Pt6_2pp
   2 Phosphate [cytosol] + f6p [periplasm] => 2 Phosphate [periplasm] + D-fructose-6-phosphate [cytosol]

297. ijo1366_T_ECOLI_1609_PE180abcpp
   H2O [cytosol] + ATP [cytosol] + Phosphatidylethanolamine (dioctadecanoyl, n-C18:0) [cytosol] => ADP [cytosol] + Phosphate [cytosol] + H+ [cytosol] + pe180 [periplasm]

298. ijo1366_ECOLI_1474_ATPS4rpp_nottransport
   ADP [cytosol] + Phosphate [cytosol] + 4 H+ [periplasm] <=> H2O [cytosol] + ATP [cytosol] + 3 H+ [cytosol]

299. ijo1366_T_ECOLI_1914_ILEtex
   ile-L [extracellular space] <=> ile-L [periplasm]

300. ijo1366_T_ECOLI_1844_ILEt2rpp
   H+ [periplasm] + ile-L [periplasm] <=> H+ [cytosol] + L-Isoleucine [cytosol]

301. ijo1366_T_ECOLI_1574_ILEabcpp
   H2O [cytosol] + ATP [cytosol] + ile-L [periplasm] => ADP [cytosol] + Phosphate [cytosol] + H+ [cytosol] + L-Isoleucine [cytosol]

302. ijo1366_T_ECOLI_1954_MG2tex
   mg2 [extracellular space] <=> mg2 [periplasm]

303. ijo1366_T_ECOLI_1362_MG2t3_2pp
   2 H+ [cytosol] + mg2 [periplasm] <=> 2 H+ [periplasm] + Mg [cytosol]

304. ijo1366_T_ECOLI_1955_MG2tpp
   mg2 [periplasm] => Mg [cytosol]

305. ijo1366_T_ECOLI_1591_MG2uabcpp
   H2O [cytosol] + ATP [cytosol] + mg2 [periplasm] => ADP [cytosol] + Phosphate [cytosol] + H+ [cytosol] + Mg [cytosol]

306. ijo1366_T_ECOLI_1654_CGLYtex
   cgly [extracellular space] <=> cgly [periplasm]

307. ijo1366_T_ECOLI_1527_CGLYabcpp
   H2O [cytosol] + ATP [cytosol] + cgly [periplasm] => ADP [cytosol] + Phosphate [cytosol] + H+ [cytosol] + cgly [cytosol]

308. ijo1366_T_ECOLI_1916_INDOLEtex
   indole [extracellular space] <=> indole [periplasm]

309. ijo1366_T_ECOLI_1845_INDOLEt2rpp
   H+ [periplasm] + indole [periplasm] <=> H+ [cytosol] + indole [cytosol]

310. ijo1366_T_ECOLI_1837_INDOLEt2pp
   H+ [cytosol] + indole [cytosol] => H+ [periplasm] + indole [periplasm]

311. ijo1366_T_ECOLI_1469_ADNtex
   adn [extracellular space] <=> adn [periplasm]

312. ijo1366_T_ECOLI_1471_ADNt2rpp
   H+ [periplasm] + adn [periplasm] <=> H+ [cytosol] + adn [cytosol]

313. ijo1366_T_ECOLI_1470_ADNt2pp
   H+ [periplasm] + adn [periplasm] => H+ [cytosol] + adn [cytosol]

314. ijo1366_T_ECOLI_1384_12DGR160tipp
   12dgr160 [periplasm] => 1,2-Diacyl-sn-glycerol (dihexadecanoyl, n-C16:0) [cytosol]

315. ijo1366_T_ECOLI_1991_O2tpp
   O2 [periplasm] <=> O2 [cytosol]

316. ijo1366_T_ECOLI_1966_N2Otex
   n2o [extracellular space] <=> n2o [periplasm]

317. ijo1366_T_ECOLI_1967_N2Otpp
   n2o [periplasm] <=> n2o [cytosol]

318. ijo1366_T_ECOLI_1934_LYXtex
   lyx-L [extracellular space] <=> lyx-L [periplasm]

319. ijo1366_T_ECOLI_1857_LYXt2pp
   H+ [periplasm] + lyx-L [periplasm] => H+ [cytosol] + lyx-L [cytosol]

320. ijo1366_T_ECOLI_1435_HCINNMtex
   3hcinnm [extracellular space] <=> 3hcinnm [periplasm]

321. ijo1366_T_ECOLI_1436_HCINNMt2rpp
   3hcinnm [periplasm] + H+ [periplasm] <=> 3-hydroxycinnamic acid [cytosol] + H+ [cytosol]

322. ijo1366_T_ECOLI_1466_ACSERtex
   acser [extracellular space] <=> acser [periplasm]

323. ijo1366_T_ECOLI_1443_4HOXPACDtex
   4hoxpacd [extracellular space] <=> 4hoxpacd [periplasm]

324. ijo1366_T_ECOLI_1429_2AGPA141tipp
   2tdec7eg3p [periplasm] => 2-tetradec-7-enoyl-sn-glycerol 3-phosphate [cytosol]

325. ijo1366_T_ECOLI_1417_2AGPG181tipp
   2agpg181 [periplasm] => 2-Acyl-sn-glycero-3-phosphoglycerol (n-C18:1) [cytosol]

326. ijo1366_T_ECOLI_1660_CMPtex
   cmp [extracellular space] <=> cmp [periplasm]

327. ijo1366_T_ECOLI_2026_SO2tex
   so2 [extracellular space] <=> so2 [periplasm]

328. ijo1366_T_ECOLI_2027_SO2tpp
   so2 [periplasm] <=> so2 [cytosol]

329. ijo1366_T_ECOLI_2040_THRPtex
   thrp [extracellular space] <=> thrp [periplasm]

330. ijo1366_T_ECOLI_1759_FRUURtex
   fruur [extracellular space] <=> fruur [periplasm]

331. ijo1366_T_ECOLI_1760_FRUURt2rpp
   H+ [periplasm] + fruur [periplasm] <=> H+ [cytosol] + fruur [cytosol]

332. ijo1366_T_ECOLI_2053_TYRPtex
   tyrp [extracellular space] <=> tyrp [periplasm]

333. ijo1366_T_ECOLI_1599_PA141abcpp
   H2O [cytosol] + ATP [cytosol] + 1,2-ditetradec-7-enoyl-sn-glycerol 3-phosphate [cytosol] => ADP [cytosol] + Phosphate [cytosol] + H+ [cytosol] + pa141 [periplasm]

334. ijo1366_T_ECOLI_2035_TARTRtex
   tartr-L [extracellular space] <=> tartr-L [periplasm]

335. ijo1366_T_ECOLI_1577_K2L4Aabcpp
   H2O [cytosol] + ATP [cytosol] + kdo2lipid4 [cytosol] => ADP [cytosol] + Phosphate [cytosol] + H+ [cytosol] + kdo2lipid4 [periplasm]

336. T_ECOLI_1922_K2L4Atex
   kdo2lipid4 [periplasm] => kdo2-lipid iva [extracellular space]

337. KDO(2)-lipid IV A transport via ABC system (periplasm to extracellular)
   H2O [cytosol] + ATP [cytosol] + kdo2lipid4 [periplasm] => ADP [cytosol] + Phosphate [cytosol] + H+ [cytosol] + kdo2-lipid iva [extracellular space]

338. ijo1366_T_ECOLI_1705_DINStex
   din [extracellular space] <=> din [periplasm]

339. ijo1366_T_ECOLI_1706_DINSt2pp
   H+ [periplasm] + din [periplasm] => H+ [cytosol] + Deoxyinosine [cytosol]

340. ijo1366_T_ECOLI_1427_2AGPA181tipp
   2odec11eg3p [periplasm] => 2-octadec-11-enoyl-sn-glycerol 3-phosphate [cytosol]

341. ijo1366_T_ECOLI_1964_MSO3tex
   mso3 [extracellular space] <=> mso3 [periplasm]

342. ijo1366_T_ECOLI_1593_MSO3abcpp
   H2O [cytosol] + ATP [cytosol] + mso3 [periplasm] => ADP [cytosol] + Phosphate [cytosol] + H+ [cytosol] + mso3 [cytosol]

343. ijo1366_T_ECOLI_1430_2AGPA140tipp
   2tdecg3p [periplasm] => 2-tetradecanoyl-sn-glycerol 3-phosphate [cytosol]

344. ijo1366_T_ECOLI_1925_3PEPTtex
   LalaDgluMdap [extracellular space] <=> LalaDgluMdap [periplasm]

345. ijo1366_ECOLI_1926_3PEPTabcpp_nottransport
   H2O [cytosol] + ATP [cytosol] + LalaDgluMdap [periplasm] => ADP [cytosol] + Phosphate [cytosol] + H+ [cytosol] + L-alanine-D-glutamate-meso-2,6-diaminoheptanedioate [cytosol]

346. ijo1366_T_ECOLI_1781_GALCTNtex
   galctn-D [extracellular space] <=> galctn-D [periplasm]

347. ijo1366_T_ECOLI_1782_GALCTNt2pp
   H+ [periplasm] + galctn-D [periplasm] => H+ [cytosol] + galctn-D [cytosol]

348. ijo1366_T_ECOLI_1700_DGSNtex
   dgsn [extracellular space] <=> Deoxyguanosine [periplasm]

349. ijo1366_T_ECOLI_1701_DGSNt2pp
   H+ [periplasm] + Deoxyguanosine [periplasm] => H+ [cytosol] + Deoxyguanosine [cytosol]

350. ijo1366_T_ECOLI_1906_HDCEAtexi
   hdcea [extracellular space] => hdcea [periplasm]

351. ijo1366_ECOLI_1532_FACOAL161t2pp_nottransport
   ATP [cytosol] + CoA [cytosol] + H+ [periplasm] + hdcea [periplasm] => PPi [cytosol] + AMP [cytosol] + H+ [cytosol] + Hexadecenoyl-CoA (n-C16:1CoA) [cytosol]

352. ijo1366_T_ECOLI_1418_2AGPA120tipp
   2ddecg3p [periplasm] => 2-dodecanoyl-sn-glycerol 3-phosphate [cytosol]

353. ijo1366_T_ECOLI_1838_Htex
   h [extracellular space] <=> H+ [periplasm]

354. ijo1366_T_ECOLI_1416_2AGPG180tipp
   2agpg180 [periplasm] => 2-Acyl-sn-glycero-3-phosphoglycerol (n-C18:0) [cytosol]

355. ijo1366_T_ECOLI_1901_H2Otpp
   H2O [periplasm] <=> H2O [cytosol]

356. T_ECOLI_1374_MPTG
   2 uaagmda [cytosol] => 2 H+ [cytosol] + 2 C03543 [cytosol] + murein5p5p [periplasm]

357. ECOLI_1965_MPTG2_nottransport
   uaagmda [cytosol] + murein5p5p [periplasm] => H+ [cytosol] + C03543 [cytosol] + murein5p5p5p [periplasm]

358. Murein polymerizing transglycosylase 2 (three linked units)
   uaagmda [cytosol] + murein5p5p [periplasm] => H+ [cytosol] + udcpdp [cytosol] + murein5p5p5p [periplasm]

359. ijo1366_T_ECOLI_1802_GLCRtex
   glcr [extracellular space] <=> glcr [periplasm]

360. ijo1366_T_ECOLI_1803_GLCRt2rpp
   H+ [periplasm] + glcr [periplasm] <=> H+ [cytosol] + glcr [cytosol]

361. ijo1366_T_ECOLI_1472_ADOCBLtonex
   H+ [periplasm] + adocbl [extracellular space] => H+ [cytosol] + adocbl [periplasm]

362. ijo1366_T_ECOLI_1473_ADOCBLabcpp
   H2O [cytosol] + ATP [cytosol] + adocbl [periplasm] => ADP [cytosol] + Phosphate [cytosol] + H+ [cytosol] + adocbl [cytosol]

363. ijo1366_T_ECOLI_1385_12DGR161tipp
   12dgr161 [periplasm] => 1,2-Diacyl-sn-glycerol (dihexadec-9-enoyl, n-C16:1) [cytosol]

364. ECOLI_1719_ECA4COLIPAtex_nottransport
   eca4colipa [periplasm] => eca4colipa [extracellular space]

365. ijo1366_T_ECOLI_1610_PE181abcpp
   H2O [cytosol] + ATP [cytosol] + Phosphatidylethanolamine (dioctadec-11-enoyl, n-C18:1) [cytosol] => ADP [cytosol] + Phosphate [cytosol] + H+ [cytosol] + pe181 [periplasm]

366. ijo1366_T_ECOLI_2017_PTRCtex
   ptrc [extracellular space] <=> ptrc [periplasm]

367. ijo1366_T_ECOLI_1629_PTRCabcpp
   H2O [cytosol] + ATP [cytosol] + ptrc [periplasm] => ADP [cytosol] + Phosphate [cytosol] + H+ [cytosol] + Putrescine [cytosol]

368. ijo1366_T_ECOLI_1873_PTRCt2pp
   H+ [periplasm] + ptrc [periplasm] => H+ [cytosol] + Putrescine [cytosol]

369. ijo1366_T_ECOLI_1428_2AGPA180tipp
   2odecg3p [periplasm] => 2-octadecanoyl-sn-glycerol 3-phosphate [cytosol]

370. ijo1366_T_ECOLI_1618_PGP120abcpp
   H2O [cytosol] + ATP [cytosol] + Phosphatidylglycerophosphate (didodecanoyl, n-C12:0) [cytosol] => ADP [cytosol] + Phosphate [cytosol] + H+ [cytosol] + pgp120 [periplasm]

371. ijo1366_T_ECOLI_1439_3UMPtex
   3ump [extracellular space] <=> 3ump [periplasm]

372. ijo1366_T_ECOLI_1820_GLYCtpp
   glyc [cytosol] <=> glyc [periplasm]

373. ijo1366_T_ECOLI_1821_GLYCtex
   glyc [extracellular space] <=> glyc [periplasm]

374. ijo1366_T_ECOLI_1900_H2Otex
   h2o [extracellular space] <=> H2O [periplasm]

375. ijo1366_T_ECOLI_1382_12DGR140tipp
   12dgr140 [periplasm] => 1,2-Diacyl-sn-glycerol (ditetradecanoyl, n-C14:0) [cytosol]

376. ijo1366_T_ECOLI_1745_FEENTERtonex
   H+ [periplasm] + feenter [extracellular space] => H+ [cytosol] + feenter [periplasm]

377. ijo1366_T_ECOLI_1557_FEENTERabcpp
   H2O [cytosol] + ATP [cytosol] + feenter [periplasm] => ADP [cytosol] + Phosphate [cytosol] + H+ [cytosol] + feenter [cytosol]

378. T_ECOLI_1742_FECRMUtpp
   H+ [periplasm] + fecrm-un [cytosol] => H+ [cytosol] + fecrm-un [periplasm]

379. T_ECOLI_1743_FECRMUtex
   H+ [periplasm] + fecrm-un [periplasm] => H+ [cytosol] + fecrm-un [extracellular space]

380. Ferrichrome (minus Fe) secretion (to extracellular)
   H+ [periplasm] + fecrm-un [periplasm] => H+ [cytosol] + fecrm-un [extracellular space]

381. ijo1366_T_ECOLI_2066_URItex
   uri [extracellular space] <=> uri [periplasm]

382. ijo1366_T_ECOLI_1889_URIt2pp
   H+ [periplasm] + uri [periplasm] => H+ [cytosol] + uri [cytosol]

383. ijo1366_T_ECOLI_1890_URIt2rpp
   H+ [periplasm] + uri [periplasm] <=> H+ [cytosol] + uri [cytosol]

384. ijo1366_T_ECOLI_1407_2AGPE160tipp
   2agpe160 [periplasm] => 2-Acyl-sn-glycero-3-phosphoethanolamine (n-C16:0) [cytosol]

385. ijo1366_T_ECOLI_1675_CSNtex
   csn [extracellular space] <=> csn [periplasm]

386. ijo1366_T_ECOLI_1676_CSNt2pp
   H+ [periplasm] + csn [periplasm] => H+ [cytosol] + csn [cytosol]

387. ijo1366_T_ECOLI_1778_GAL1Ptex
   gal1p [extracellular space] <=> gal1p [periplasm]

388. ijo1366_T_ECOLI_1937_MALTtexi
   malt [extracellular space] => Maltose [periplasm]

389. ijo1366_T_ECOLI_1582_MALTabcpp
   H2O [cytosol] + ATP [cytosol] + Maltose [periplasm] => ADP [cytosol] + Phosphate [cytosol] + H+ [cytosol] + Maltose [cytosol]

390. ijo1366_T_ECOLI_1691_DADNtex
   dad-2 [extracellular space] <=> dad-2 [periplasm]

391. ijo1366_T_ECOLI_1692_DADNt2pp
   H+ [periplasm] + dad-2 [periplasm] => H+ [cytosol] + dad-2 [cytosol]

392. ijo1366_T_ECOLI_2025_SKMtex
   skm [extracellular space] <=> skm [periplasm]

393. ijo1366_T_ECOLI_1878_SKMt2pp
   H+ [periplasm] + skm [periplasm] => H+ [cytosol] + skm [cytosol]

394. ijo1366_T_ECOLI_1608_PE161abcpp
   H2O [cytosol] + ATP [cytosol] + Phosphatidylethanolamine (dihexadec-9enoyl, n-C16:1) [cytosol] => ADP [cytosol] + Phosphate [cytosol] + H+ [cytosol] + pe161 [periplasm]

395. ijo1366_T_ECOLI_1702_DHAtex
   dha [extracellular space] <=> dha [periplasm]

396. ijo1366_T_ECOLI_1703_DHAtpp
   dha [periplasm] <=> dha [cytosol]

397. ijo1366_T_ECOLI_1913_IDONtex
   idon-L [extracellular space] <=> idon-L [periplasm]

398. ijo1366_T_ECOLI_1843_IDONt2rpp
   H+ [periplasm] + idon-L [periplasm] <=> H+ [cytosol] + idon-L [cytosol]

399. ijo1366_T_ECOLI_1704_DIMPtex
   dimp [extracellular space] <=> dimp [periplasm]

400. ijo1366_T_ECOLI_1950_METDtex
   met-D [extracellular space] <=> met-D [periplasm]

401. ijo1366_T_ECOLI_1587_METDabcpp
   H2O [cytosol] + ATP [cytosol] + met-D [periplasm] => ADP [cytosol] + Phosphate [cytosol] + H+ [cytosol] + met-D [cytosol]

402. ijo1366_ECOLI_2060_ULA4Ntppi_nottransport
   Undecaprenyl phosphate-4-amino-4-deoxy-L-arabinose [cytosol] => uLa4n [periplasm]

403. ijo1366_T_ECOLI_2044_TMAOtex
   tmao [extracellular space] <=> tmao [periplasm]

404. ijo1366_T_ECOLI_1977_NH4tpp
   nh4 [periplasm] <=> NH3 [cytosol]

405. ijo1366_T_ECOLI_1511_ASCBtex
   ascb-L [extracellular space] <=> ascb-L [periplasm]

406. ijo1366_T_ECOLI_1512_ASCBptspp
   ascb-L [periplasm] + Phosphoenolpyruvate [cytosol] => Pyruvate [cytosol] + L-ascorbate-6-phosphate [cytosol]

407. ijo1366_T_ECOLI_1415_2AGPG161tipp
   2agpg161 [periplasm] => 2-Acyl-sn-glycero-3-phosphoglycerol (n-C16:1) [cytosol]

408. ijo1366_T_ECOLI_2029_SO4tex
   so4 [extracellular space] <=> so4 [periplasm]

409. ijo1366_T_ECOLI_1631_SULabcpp
   H2O [cytosol] + ATP [cytosol] + so4 [periplasm] => ADP [cytosol] + Phosphate [cytosol] + Sulfate [cytosol] + H+ [cytosol]

410. Sulfate transport in via proton symport (periplasm to cytoplasm)
   so4 [periplasm] + H+ [periplasm] => Sulfate [cytosol] + H+ [cytosol]

411. ijo1366_T_ECOLI_2056_UDPACGALtex
   udpacgal [extracellular space] <=> udpacgal [periplasm]

412. ijo1366_T_ECOLI_1994_OCDCEAtexi
   ocdcea [extracellular space] => ocdcea [periplasm]

413. ijo1366_ECOLI_1535_FACOAL181t2pp_nottransport
   ATP [cytosol] + CoA [cytosol] + H+ [periplasm] + ocdcea [periplasm] => PPi [cytosol] + AMP [cytosol] + H+ [cytosol] + Octadecenoyl-CoA (n-C18:1CoA) [cytosol]

414. ijo1366_T_ECOLI_1794_GDPtex
   gdp [extracellular space] <=> gdp [periplasm]

415. ijo1366_ECOLI_1540_COLIPAabcpp_nottransport
   H2O [cytosol] + ATP [cytosol] + Core oligosaccharide lipid A [cytosol] => ADP [cytosol] + Phosphate [cytosol] + H+ [cytosol] + colipa [periplasm]

416. ECOLI_1666_COLIPAtex_nottransport
   colipa [periplasm] => colipa [extracellular space]

417. Core oligosaccharide lipid A transport via ABC system (periplasm to extracellular)
   H2O [cytosol] + ATP [cytosol] + colipa [periplasm] => ADP [cytosol] + Phosphate [cytosol] + H+ [cytosol] + colipa [extracellular space]

418. ijo1366_T_ECOLI_1933_LYStex
   lys-L [extracellular space] <=> lys-L [periplasm]

419. ijo1366_T_ECOLI_1856_LYSt2pp
   lys-L [periplasm] + H+ [periplasm] => L-Lysine [cytosol] + H+ [cytosol]

420. ijo1366_T_ECOLI_1855_LYSt3pp
   L-Lysine [cytosol] + H+ [periplasm] => lys-L [periplasm] + H+ [cytosol]

421. ijo1366_T_ECOLI_1394_CADVtpp
   lys-L [periplasm] + H+ [periplasm] + 15dap [cytosol] => L-Lysine [cytosol] + H+ [cytosol] + 15dap [periplasm]

422. ijo1366_T_ECOLI_1395_DAPtex
   15dap [extracellular space] <=> 15dap [periplasm]

423. ijo1366_T_ECOLI_1581_LYSabcpp
   H2O [cytosol] + ATP [cytosol] + lys-L [periplasm] => ADP [cytosol] + Phosphate [cytosol] + L-Lysine [cytosol] + H+ [cytosol]

424. ijo1366_T_ECOLI_1397_23CCMPtex
   23ccmp [extracellular space] <=> 23ccmp [periplasm]

425. ijo1366_T_ECOLI_1708_DMSOtex
   dmso [extracellular space] <=> DMSO [periplasm]

426. ijo1366_T_ECOLI_1513_ASNtex
   asn-L [extracellular space] <=> asn-L [periplasm]

427. ijo1366_T_ECOLI_1514_ASNabcpp
   H2O [cytosol] + ATP [cytosol] + asn-L [periplasm] => ADP [cytosol] + Phosphate [cytosol] + H+ [cytosol] + L-Asparagine [cytosol]

428. ijo1366_T_ECOLI_1515_ASNt2rpp
   H+ [periplasm] + asn-L [periplasm] <=> H+ [cytosol] + L-Asparagine [cytosol]

429. ijo1366_T_ECOLI_1833_GTPtex
   gtp [extracellular space] <=> gtp [periplasm]

430. ijo1366_T_ECOLI_1710_DOPAtex
   dopa [extracellular space] <=> dopa [periplasm]

431. ijo1366_T_ECOLI_1796_GLCtex
   glc-D [extracellular space] <=> glc-D [periplasm]

432. ijo1366_T_ECOLI_1797_GLCt2pp
   glc-D [periplasm] + H+ [periplasm] => D-Glucose [cytosol] + H+ [cytosol]

433. ijo1366_T_ECOLI_1799_GLCptspp
   glc-D [periplasm] + Phosphoenolpyruvate [cytosol] => Pyruvate [cytosol] + D-glucose-6-phosphate [cytosol]

434. ijo1366_T_ECOLI_1565_GLCabcpp
   H2O [cytosol] + ATP [cytosol] + glc-D [periplasm] => ADP [cytosol] + Phosphate [cytosol] + D-Glucose [cytosol] + H+ [cytosol]

435. ijo1366_T_ECOLI_1396_23CAMPtex
   23camp [extracellular space] <=> 23camp [periplasm]

436. ijo1366_T_ECOLI_1822_GLYC2Ptex
   glyc2p [extracellular space] <=> glyc2p [periplasm]

437. Sn-Glycerol 2-phosphate transport via ABC system (periplasm)
   H2O [cytosol] + ATP [cytosol] + glyc2p [periplasm] => ADP [cytosol] + Phosphate [cytosol] + H+ [cytosol] + Glycerol 2-phosphate; C02979 [cytosol]

438. ijo1366_T_ECOLI_1434_3GMPtex
   3gmp [extracellular space] <=> 3gmp [periplasm]

439. ijo1366_T_ECOLI_1664_COBALT2tex
   cobalt2 [extracellular space] <=> cobalt2 [periplasm]

440. ijo1366_T_ECOLI_1665_COBALT2tpp
   cobalt2 [periplasm] => Co2+ [cytosol]

441. ijo1366_T_ECOLI_1539_COBALT2abcpp
   H2O [cytosol] + ATP [cytosol] + Co2+ [cytosol] => ADP [cytosol] + Phosphate [cytosol] + H+ [cytosol] + cobalt2 [periplasm]

442. ijo1366_T_ECOLI_1663_COBALT2t3pp
   H+ [periplasm] + Co2+ [cytosol] => H+ [cytosol] + cobalt2 [periplasm]

443. ijo1366_T_ECOLI_1381_12DGR120tipp
   12dgr120 [periplasm] => 1,2-Diacyl-sn-glycerol (didodecanoyl, n-C12:0) [cytosol]

444. ijo1366_T_ECOLI_1807_GLNtex
   gln-L [extracellular space] <=> gln-L [periplasm]

445. ijo1366_T_ECOLI_1566_GLNabcpp
   H2O [cytosol] + ATP [cytosol] + gln-L [periplasm] => ADP [cytosol] + Phosphate [cytosol] + L-Glutamine [cytosol] + H+ [cytosol]

446. ijo1366_T_ECOLI_1402_26DAHtex
   26dap-M [extracellular space] <=> 26dap-M [periplasm]

447. ijo1366_T_ECOLI_1403_DAPabcpp
   H2O [cytosol] + ATP [cytosol] + 26dap-M [periplasm] => ADP [cytosol] + Phosphate [cytosol] + H+ [cytosol] + 26dap-M [cytosol]

448. ijo1366_T_ECOLI_1619_PGP140abcpp
   H2O [cytosol] + ATP [cytosol] + Phosphatidylglycerophosphate (ditetradecanoyl, n-C14:0) [cytosol] => ADP [cytosol] + Phosphate [cytosol] + H+ [cytosol] + pgp140 [periplasm]

449. ijo1366_ECOLI_2062_ECAtpp_nottransport
   Undecaprenyl-diphospho N-acetylglucosamine-N-acetylmannosaminuronate-N-acetamido-4,6-dideoxy-D-galactose [cytosol] => unagamuf [periplasm]

450. ijo1366_T_ECOLI_2000_PEAMNtex
   peamn [extracellular space] <=> peamn [periplasm]

451. ijo1366_T_ECOLI_2019_R5Ptex
   r5p [extracellular space] <=> r5p [periplasm]

452. ijo1366_T_ECOLI_1921_Ktex
   k [extracellular space] <=> k [periplasm]

453. ijo1366_T_ECOLI_1849_Kt2pp
   H+ [periplasm] + k [periplasm] => H+ [cytosol] + K+ [cytosol]

454. ijo1366_T_ECOLI_1576_Kabcpp
   H2O [cytosol] + ATP [cytosol] + k [periplasm] => ADP [cytosol] + Phosphate [cytosol] + H+ [cytosol] + K+ [cytosol]

455. ijo1366_T_ECOLI_2061_UMPtex
   ump [extracellular space] <=> ump [periplasm]

456. ijo1366_T_ECOLI_1915_IMPtex
   imp [extracellular space] <=> imp [periplasm]

457. ijo1366_T_ECOLI_1962_MOBDtex
   mobd [extracellular space] <=> mobd [periplasm]

458. ijo1366_T_ECOLI_1592_MOBDabcpp
   H2O [cytosol] + ATP [cytosol] + mobd [periplasm] => ADP [cytosol] + Phosphate [cytosol] + H+ [cytosol] + Molybdate [cytosol]

459. ijo1366_T_ECOLI_1412_2AGPG140tipp
   2agpg140 [periplasm] => 2-Acyl-sn-glycero-3-phosphoglycerol (n-C14:0) [cytosol]

460. ijo1366_T_ECOLI_1951_METtex
   met-L [extracellular space] <=> met-L [periplasm]

461. ijo1366_T_ECOLI_1588_METabcpp
   H2O [cytosol] + ATP [cytosol] + met-L [periplasm] => ADP [cytosol] + Phosphate [cytosol] + L-Methionine [cytosol] + H+ [cytosol]

462. ijo1366_T_ECOLI_2063_URAtex
   ura [extracellular space] <=> ura [periplasm]

463. ijo1366_T_ECOLI_1888_URAt2rpp
   H+ [periplasm] + ura [periplasm] <=> H+ [cytosol] + ura [cytosol]

464. ijo1366_T_ECOLI_1887_URAt2pp
   H+ [periplasm] + ura [periplasm] => H+ [cytosol] + ura [cytosol]

465. ijo1366_T_ECOLI_1917_INSTtex
   inost [extracellular space] <=> inost [periplasm]

466. T_ECOLI_1659_CLtex
   Chloride [extracellular space] <=> C00115 [periplasm]

467. T_ECOLI_1358_CLt3_2pp
   H+ [cytosol] + 2 C00115 [periplasm] => H+ [periplasm] + 2 C00115 [cytosol]

468. ijo1366_T_ECOLI_1432_3AMPtex
   3amp [extracellular space] <=> 3amp [periplasm]

469. ijo1366_T_ECOLI_1902_H2O2tex
   h2o2 [extracellular space] <=> h2o2 [periplasm]

470. ijo1366_T_ECOLI_1388_12PPDRtex
   12ppd-R [extracellular space] <=> 12ppd-R [periplasm]

471. ijo1366_T_ECOLI_1389_12PPDRtpp
   12ppd-R [periplasm] <=> 12ppd-R [cytosol]

472. ijo1366_T_ECOLI_1613_PG141abcpp
   H2O [cytosol] + ATP [cytosol] + Phosphatidylglycerol (ditetradec-7-enoyl, n-C14:1) [cytosol] => ADP [cytosol] + Phosphate [cytosol] + H+ [cytosol] + pg141 [periplasm]

473. ijo1366_T_ECOLI_1770_G3PGtex
   g3pg [extracellular space] <=> g3pg [periplasm]

474. ijo1366_T_ECOLI_1561_G3PGabcpp
   H2O [cytosol] + ATP [cytosol] + g3pg [periplasm] => ADP [cytosol] + Phosphate [cytosol] + H+ [cytosol] + Glycerophosphoglycerol [cytosol]

475. T_ECOLI_1049_DM_HMFURN
   4-hydroxy-5-methyl-3(2H)-furanone [cytosol] => 4-hydroxy-5-methyl-3(2H)-furanone [extracellular space]

476. ijo1366_T_ECOLI_1602_PA180abcpp
   H2O [cytosol] + ATP [cytosol] + 1,2-dioctadecanoyl-sn-glycerol 3-phosphate [cytosol] => ADP [cytosol] + Phosphate [cytosol] + H+ [cytosol] + pa180 [periplasm]

477. ijo1366_T_ECOLI_1974_NACtex
   nac [extracellular space] <=> nac [periplasm]

478. ijo1366_T_ECOLI_1975_NACtpp
   nac [periplasm] => Niacin [cytosol]

479. ijo1366_T_ECOLI_2030_SPMDtex
   spmd [extracellular space] <=> spmd [periplasm]

480. ijo1366_T_ECOLI_1632_SPMDabcpp
   H2O [cytosol] + ATP [cytosol] + spmd [periplasm] => ADP [cytosol] + Phosphate [cytosol] + H+ [cytosol] + Spermidine [cytosol]

481. Spermidine transport out via proton antiport (periplasm)
   H+ [periplasm] + Spermidine [cytosol] => H+ [cytosol] + spmd [periplasm]

482. ijo1366_T_ECOLI_2051_TYMtex
   tym [extracellular space] <=> tym [periplasm]

483. ijo1366_T_ECOLI_1667_CPGNUtpp
   H+ [periplasm] + cpgn-un [cytosol] => H+ [cytosol] + cpgn-un [periplasm]

484. ijo1366_T_ECOLI_1668_CPGNUtex
   H+ [periplasm] + cpgn-un [periplasm] => H+ [cytosol] + cpgn-un [extracellular space]

485. ijo1366_T_ECOLI_1696_DCYTtex
   dcyt [extracellular space] <=> dcyt [periplasm]

486. ijo1366_T_ECOLI_1697_DCYTt2pp
   H+ [periplasm] + dcyt [periplasm] => H+ [cytosol] + Deoxycytidine [cytosol]

487. ijo1366_T_ECOLI_1383_12DGR141tipp
   12dgr141 [periplasm] => 1,2-Diacyl-sn-glycerol (ditetradec-7-enoyl, n-C14:1) [cytosol]

488. ijo1366_T_ECOLI_2011_PPPNtex
   pppn [extracellular space] <=> Phenylpropanoate [periplasm]

489. ijo1366_T_ECOLI_1870_PPPNt2rpp
   H+ [periplasm] + Phenylpropanoate [periplasm] <=> H+ [cytosol] + Phenylpropanoate [cytosol]

490. ijo1366_T_ECOLI_1791_GAMAN6Ptex
   gam6p [extracellular space] <=> gam6p [periplasm]

491. ijo1366_T_ECOLI_1792_GAM6Pt6_2pp
   2 Phosphate [cytosol] + gam6p [periplasm] => 2 Phosphate [periplasm] + gam6p [cytosol]

492. ijo1366_T_ECOLI_1646_CA2t3pp
   Ca2+ [cytosol] + H+ [periplasm] => ca2 [periplasm] + H+ [cytosol]

493. ijo1366_T_ECOLI_1738_FE3DHBZStonex
   H+ [periplasm] + fe3dhbzs [extracellular space] => H+ [cytosol] + fe3dhbzs [periplasm]

494. ijo1366_T_ECOLI_1554_FE3DHBZSabcpp
   H2O [cytosol] + ATP [cytosol] + fe3dhbzs [periplasm] => ADP [cytosol] + Phosphate [cytosol] + H+ [cytosol] + Ferric 2,3-dihydroxybenzoylserine [cytosol]

495. ijo1366_T_ECOLI_1956_MINOHPtexi
   minohp [extracellular space] => minohp [periplasm]

496. ijo1366_T_ECOLI_2049_TTDCEAtexi
   ttdcea [extracellular space] => ttdcea [periplasm]

497. ijo1366_ECOLI_1538_FACOAL141t2pp_nottransport
   ATP [cytosol] + CoA [cytosol] + H+ [periplasm] + ttdcea [periplasm] => PPi [cytosol] + AMP [cytosol] + H+ [cytosol] + Tetradecenoyl-CoA (n-C14:1CoA) [cytosol]

498. ijo1366_T_ECOLI_2024_SERtex
   ser-L [extracellular space] <=> ser-L [periplasm]

499. ijo1366_T_ECOLI_1795_GLCtexi
   glc-D [extracellular space] => glc-D [periplasm]

500. ijo1366_T_ECOLI_2048_TTDCAtexi
   ttdca [extracellular space] => ttdca [periplasm]

501. ijo1366_ECOLI_1537_FACOAL140t2pp_nottransport
   ATP [cytosol] + CoA [cytosol] + H+ [periplasm] + ttdca [periplasm] => PPi [cytosol] + AMP [cytosol] + H+ [cytosol] + tdcoa [cytosol]

502. ijo1366_T_ECOLI_1695_DCMPtex
   dcmp [extracellular space] <=> dcmp [periplasm]

503. ijo1366_T_ECOLI_1624_PGP181abcpp
   H2O [cytosol] + ATP [cytosol] + Phosphatidylglycerophosphate (dioctadec-11-enoyl, n-C18:1) [cytosol] => ADP [cytosol] + Phosphate [cytosol] + H+ [cytosol] + pgp181 [periplasm]

504. ijo1366_T_ECOLI_1949_MELIBtex
   melib [extracellular space] <=> melib [periplasm]

505. ijo1366_T_ECOLI_1859_MELIBt2pp
   H+ [periplasm] + melib [periplasm] => H+ [cytosol] + melib [cytosol]

506. ijo1366_T_ECOLI_1858_MELIBt3ipp
   H+ [periplasm] + melib [cytosol] => H+ [cytosol] + melib [periplasm]

507. ijo1366_T_ECOLI_1607_PE160abcpp
   H2O [cytosol] + ATP [cytosol] + Phosphatidylethanolamine (dihexadecanoyl, n-C16:0) [cytosol] => ADP [cytosol] + Phosphate [cytosol] + H+ [cytosol] + pe160 [periplasm]

508. ijo1366_T_ECOLI_1905_HDCAtexi
   hdca [extracellular space] => hdca [periplasm]

509. ijo1366_ECOLI_1531_FACOAL160t2pp_nottransport
   ATP [cytosol] + CoA [cytosol] + H+ [periplasm] + hdca [periplasm] => PPi [cytosol] + AMP [cytosol] + H+ [cytosol] + Palmitoyl-CoA [cytosol]

510. ijo1366_T_ECOLI_1920_ISETACtex
   isetac [extracellular space] <=> isetac [periplasm]

511. ijo1366_T_ECOLI_1575_ISETACabcpp
   H2O [cytosol] + ATP [cytosol] + isetac [periplasm] => ADP [cytosol] + Phosphate [cytosol] + H+ [cytosol] + isetac [cytosol]

512. ijo1366_T_ECOLI_1942_MALTTTRtexi
   maltttr [extracellular space] => maltttr [periplasm]

513. ijo1366_T_ECOLI_1586_MALTTTRabcpp
   H2O [cytosol] + ATP [cytosol] + maltttr [periplasm] => ADP [cytosol] + Phosphate [cytosol] + H+ [cytosol] + maltttr [cytosol]

514. T_ECOLI_1746_FEOXAMUtpp
   H+ [periplasm] + feoxam-un [cytosol] => H+ [cytosol] + feoxam-un [periplasm]

515. T_ECOLI_1747_FEOXAMUtex
   H+ [periplasm] + feoxam-un [periplasm] => H+ [cytosol] + feoxam-un [extracellular space]

516. Ferroxamine (minus Fe3) secretion (to extracellular)
   H+ [periplasm] + feoxam-un [periplasm] => H+ [cytosol] + feoxam-un [extracellular space]

517. ijo1366_T_ECOLI_1995_OCTAtex
   octanoate [extracellular space] <=> octa [periplasm]

518. ijo1366_ECOLI_1536_FACOAL80t2pp_nottransport
   ATP [cytosol] + CoA [cytosol] + H+ [periplasm] + octa [periplasm] => PPi [cytosol] + AMP [cytosol] + H+ [cytosol] + occoa [cytosol]

519. ijo1366_T_ECOLI_1494_AMPtex
   amp [extracellular space] <=> amp [periplasm]

520. ijo1366_T_ECOLI_1717_DURItex
   duri [extracellular space] <=> duri [periplasm]

521. ijo1366_T_ECOLI_1718_DURIt2pp
   H+ [periplasm] + duri [periplasm] => H+ [cytosol] + Deoxyuridine [cytosol]

522. ijo1366_T_ECOLI_2020_RIBtex
   rib-D [extracellular space] <=> rib-D [periplasm]

523. ijo1366_T_ECOLI_1630_RIBabcpp
   H2O [cytosol] + ATP [cytosol] + rib-D [periplasm] => ADP [cytosol] + Phosphate [cytosol] + H+ [cytosol] + rib-D [cytosol]

524. ijo1366_T_ECOLI_1370_THD2pp
   NADH [cytosol] + NADP [cytosol] + 2 H+ [periplasm] => NAD [cytosol] + NADPH [cytosol] + 2 H+ [cytosol]

525. ijo1366_T_ECOLI_1480_BALAtex
   ala-B [extracellular space] <=> ala-B [periplasm]

526. ijo1366_T_ECOLI_1481_BALAt2pp
   H+ [periplasm] + ala-B [periplasm] => H+ [cytosol] + ala-B [cytosol]

527. ijo1366_T_ECOLI_2058_UDPGALtex
   udpgal [extracellular space] <=> udpgal [periplasm]

528. ijo1366_T_ECOLI_1444_5DGLCNtex
   5dglcn [extracellular space] <=> 5dglcn [periplasm]

529. ijo1366_T_ECOLI_1445_5DGLCNt2rpp
   H+ [periplasm] + 5dglcn [periplasm] <=> H+ [cytosol] + 5dglcn [cytosol]

530. ijo1366_T_ECOLI_1952_METSOX2tex
   metsox-R-L [extracellular space] <=> metsox-R-L [periplasm]